One subsystem of Path2Models BMID000000141791, a genome-scale metabolic model of Burkholderia ambifaria (strain ATCC BAA-244 / AMMD): 9 reactions and 24 genes.
The model assigns no subsystems; reactions are grouped by the KEGG pathway of their KEGG reaction, so a group may be only a fragment of its pathway. Arrows are two-way because the pipeline did not curate directions.

reaction | equation | compartment | EC | gene rule | PMID
ATP:D-glucose 6-phosphotransferase | H(+) + beta-D-glucose 6-phosphate(2-) + ADP <=> ATP + D-glucopyranose | intracellular | 2.7.1.1, 2.7.1.2 | Bamb_0825 | -
dTDP-6-deoxy-L-talose:NADP+ 4-oxidoreductase | H(+) + dTDP-4-dehydro-6-deoxy-L-mannose(2-) + NADPH <=> NADP(+) + dTDP-6-deoxy-beta-L-mannose | intracellular | 1.1.1.133, 1.1.1.134 | Bamb_0754 or Bamb_3384 or Bamb_6087 or MetaCyc_GH48_3455_MONOMER or MetaCyc_GH48_776_MONOMER | -
dTDP-4-dehydro-6-deoxy-D-glucose 3,5-epimerase | dTDP-4-dehydro-6-deoxy-L-mannose(2-) <=> dTDP-4-dehydro-6-deoxy-alpha-D-glucose | intracellular | 5.1.3.13 | Bamb_0753 or Bamb_3385 or MetaCyc_GH48_3456_MONOMER or MetaCyc_GH48_775_MONOMER | -
dTDPglucose 4,6-hydro-lyase | H2O + dTDP-4-dehydro-6-deoxy-alpha-D-glucose <=> dTDP-alpha-D-glucose | intracellular | 4.2.1.46 | Bamb_0751 or Bamb_3383 or MetaCyc_GH48_3454_MONOMER or MetaCyc_GH48_773_MONOMER | -
dTTP:alpha-D-glucose-1-phosphate thymidylyltransferase | H(+) + diphosphate(3-) + dTDP-alpha-D-glucose <=> H(+) + dTTP(3-) + alpha-D-glucose 1-phosphate(2-) | intracellular | 2.7.7.24, 2.7.7.33 | Bamb_0752 or Bamb_3386 or MetaCyc_GH48_3457_MONOMER or MetaCyc_GH48_774_MONOMER | -
alpha-D-Glucose 1-phosphate 1,6-phosphomutase | beta-D-glucose 6-phosphate(2-) <=> alpha-D-glucose 1-phosphate(2-) | intracellular | 5.4.2.2, 5.4.2.5 | Bamb_0772 | -
myo-Inositol:NAD+ 2-oxidoreductase | H(+) + NADH(2-) + 2,4,6/3,5-pentahydroxycyclohexanone <=> myo-inositol + NAD(+) | intracellular | 1.1.1.18 | Bamb_1308 or Bamb_2740 or Bamb_3338 | -
1D-myo-Inositol 3-phosphate phosphohydrolase | H2O + 1D-myo-inositol 3-phosphate(2-) <=> myo-inositol + phosphate | intracellular | 3.1.3.25 | Bamb_2120 or MetaCyc_GH48_2176_MONOMER | -
1D-myo-inositol-3-phosphate lyase (isomerizing) | beta-D-glucose 6-phosphate(2-) <=> 1D-myo-inositol 3-phosphate(2-) | intracellular | 5.5.1.4 | - | -

Subsystem: Streptomycin biosynthesis